Path2Models BMID000000140563: Tetracycline biosynthesis
Organism: Kineococcus radiotolerans (strain ATCC BAA-149 / DSM 14245 / SRS30216)
1 reaction and 2 genes.
The model assigns no subsystems; reactions are grouped by the KEGG pathway of their KEGG reaction, so a group may be only a fragment of its pathway. Arrows are two-way because the pipeline did not curate directions.

1. Acetyl-CoA:carbon-dioxide ligase (ADP-forming), EC 6.4.1.2
   H(+) + malonyl-CoA(5-) + ADP + phosphate <-> acetyl-CoA(4-) + ATP + bicarbonate  (intracellular)
   Genes: Krad_0532 or Krad_3912